A KEGG organism pathway
Organism: Tatumella sp. TA1 (Prokaryotes > Bacteria > Enterobacteria > Tatumella)
Derived from the reference map by orthology, which does not show that the pathway is active here.
Only part of this genome's gene assignments is listed here.

Reaction sequence 1:
Step 1: D-Glucose 1-phosphate => dTDP-glucose. dTTP + D-Glucose 1-phosphate <=> Diphosphate + dTDP-glucose (R02328, EC 2.7.7.24). Catalysed by glucose-1-phosphate thymidylyltransferase: rfbA (EFZ10_12185), rfbA (EFZ10_12265).
Step 2: dTDP-glucose => dTDP-4-oxo-6-deoxy-D-glucose. dTDP-glucose <=> dTDP-4-oxo-6-deoxy-D-glucose + H2O (R06513, EC 4.2.1.46). Catalysed by dTDP-glucose 4,6-dehydratase: rfbB (EFZ10_12190).
Step 3: dTDP-4-oxo-6-deoxy-D-glucose <=> dTDP-4-dehydro-beta-L-rhamnose (R06514, EC 5.1.3.13). Catalysed by dTDP-4-dehydrorhamnose 3,5-epimerase: rfbC (EFZ10_12260).
Step 4: dTDP-4-dehydro-beta-L-rhamnose => dTDP-L-rhamnose. dTDP-L-rhamnose + NADP+ <=> dTDP-4-dehydro-beta-L-rhamnose + NADPH + H+ (R02777, EC 1.1.1.133). Catalysed by dTDP-4-dehydrorhamnose reductase: rfbD (EFZ10_12225).

Reaction sequence 2 (genes listed for only part of it):
Step 1: D-Fructose 6-phosphate => D-Glucosamine 6-phosphate. L-Glutamine + D-Fructose 6-phosphate <=> L-Glutamate + D-Glucosamine 6-phosphate (R00768, EC 2.6.1.16). Catalysed by glutamine---fructose-6-phosphate transaminase (isomerizing): glmS (EFZ10_15840).
Step 2: D-Glucosamine 6-phosphate => alpha-D-Glucosamine 1-phosphate. Reaction R02060.
Step 3: alpha-D-Glucosamine 1-phosphate => N-Acetyl-alpha-D-glucosamine 1-phosphate. Acetyl-CoA + alpha-D-Glucosamine 1-phosphate <=> CoA + N-Acetyl-alpha-D-glucosamine 1-phosphate (R05332, EC 2.3.1.157). Catalysed by bifunctional UDP-N-acetylglucosamine pyrophosphorylase / glucosamine-1-phosphate N-acetyltransferase: glmU (EFZ10_15845).
Step 4: N-Acetyl-alpha-D-glucosamine 1-phosphate => UDP-N-acetyl-alpha-D-glucosamine. UTP + N-Acetyl-alpha-D-glucosamine 1-phosphate <=> Diphosphate + UDP-N-acetyl-alpha-D-glucosamine (R00416, EC 2.7.7.23). Catalysed by bifunctional UDP-N-acetylglucosamine pyrophosphorylase / glucosamine-1-phosphate N-acetyltransferase: glmU.
Step 5: UDP-N-acetyl-alpha-D-glucosamine => UDP-N-acetyl-3-(1-carboxyvinyl)-D-glucosamine. Phosphoenolpyruvate + UDP-N-acetyl-alpha-D-glucosamine <=> UDP-N-acetyl-3-(1-carboxyvinyl)-D-glucosamine + Orthophosphate (R00660, EC 2.5.1.7). Catalysed by UDP-N-acetylglucosamine 1-carboxyvinyltransferase: murA (EFZ10_01370).
Step 6: UDP-N-acetyl-3-(1-carboxyvinyl)-D-glucosamine => UDP-N-acetylmuramate. Reaction R03191 or R03192.

Reaction sequence 3 (genes listed for only part of it):
Step 1: D-Ribulose 5-phosphate => D-Arabinose 5-phosphate. D-Arabinose 5-phosphate <=> D-Ribulose 5-phosphate (R01530, EC 5.3.1.13). Catalysed by arabinose-5-phosphate isomerase: kdsD (EFZ10_01330).
Step 2: D-Arabinose 5-phosphate => 3-Deoxy-D-manno-octulosonate 8-phosphate. Reaction R03254.
Step 3: 3-Deoxy-D-manno-octulosonate 8-phosphate => 3-Deoxy-D-manno-octulosonate. 3-Deoxy-D-manno-octulosonate 8-phosphate + H2O <=> 3-Deoxy-D-manno-octulosonate + Orthophosphate (R03350, EC 3.1.3.45). Catalysed by 3-deoxy-D-manno-octulosonate 8-phosphate phosphatase (KDO 8-P phosphatase): kdsC (EFZ10_01325).
Step 4: 3-Deoxy-D-manno-octulosonate => CMP-3-deoxy-D-manno-octulosonate. CTP + 3-Deoxy-D-manno-octulosonate <=> Diphosphate + CMP-3-deoxy-D-manno-octulosonate (R03351, EC 2.7.7.38). Catalysed by 3-deoxy-manno-octulosonate cytidylyltransferase (CMP-KDO synthetase): EFZ10_05135.

Reaction sequence 4 (genes listed for only part of it):
Step 1: UDP-glucose => UDP-glucuronate. Reaction R00286.
Step 2: UDP-glucuronate => UDP-L-Ara4O. UDP-glucuronate + NAD+ <=> UDP-L-Ara4O + CO2 + NADH + H+ (R07658, EC 1.1.1.305). Catalysed by UDP-4-amino-4-deoxy-L-arabinose formyltransferase / UDP-glucuronic acid dehydrogenase (UDP-4-keto-hexauronic acid decarboxylating): arnA (EFZ10_01550).
Step 3: UDP-L-Ara4O => UDP-L-Ara4N. UDP-L-Ara4O + L-Glutamate <=> UDP-L-Ara4N + 2-Oxoglutarate (R07659, EC 2.6.1.87). Catalysed by UDP-4-amino-4-deoxy-L-arabinose-oxoglutarate aminotransferase: EFZ10_01560.
Step 4: UDP-L-Ara4N => UDP-L-Ara4FN. 10-Formyltetrahydrofolate + UDP-L-Ara4N <=> Tetrahydrofolate + UDP-L-Ara4FN (R07660, EC 2.1.2.13). Catalysed by UDP-4-amino-4-deoxy-L-arabinose formyltransferase / UDP-glucuronic acid dehydrogenase (UDP-4-keto-hexauronic acid decarboxylating): arnA.
Step 5: UDP-L-Ara4FN => Undecaprenyl phosphate alpha-L-Ara4FN. Reaction R07661.
Step 6: Undecaprenyl phosphate alpha-L-Ara4FN => Undecaprenyl phosphate alpha-L-Ara4N. Reaction R07662.

Reaction sequence 5 (genes listed for only part of it):
Step 1: alpha-D-Glucose => alpha-D-Glucose 6-phosphate. ATP + alpha-D-Glucose <=> ADP + alpha-D-Glucose 6-phosphate (R01786, EC 2.7.1.2). Catalysed by glucokinase: EFZ10_09880.
Step 2: alpha-D-Glucose 6-phosphate => D-Glucose 1-phosphate. Reaction R00959.
Step 3: D-Glucose 1-phosphate => UDP-glucose. UTP + D-Glucose 1-phosphate <=> Diphosphate + UDP-glucose (R00289, EC 2.7.7.9). Catalysed by UTP--glucose-1-phosphate uridylyltransferase: galU (EFZ10_06920), galF (EFZ10_09110).

Reaction sequence 6:
Step 1: UDP-glucose <=> UDP-alpha-D-galactose (R00291, EC 5.1.3.2). Catalysed by UDP-glucose 4-epimerase: galE (EFZ10_09105).
Step 2: UDP-alpha-D-galactose <=> UDP-alpha-D-galactofuranose (R00505, EC 5.4.99.9). Catalysed by UDP-galactopyranose mutase: glf (EFZ10_01855), glf (EFZ10_12230).

Further reactions:
D-glycero-beta-D-manno-Heptose 7-phosphate => D-glycero-beta-D-manno-Heptose 1,7-bisphosphate. ATP + D-glycero-beta-D-manno-Heptose 7-phosphate <=> ADP + D-glycero-beta-D-manno-Heptose 1,7-bisphosphate (R05646, EC 2.7.1.167). Catalysed by D-beta-D-heptose 7-phosphate kinase / D-beta-D-heptose 1-phosphate adenosyltransferase: hldE (EFZ10_13320).
D-glycero-beta-D-manno-Heptose 1-phosphate => ADP-D-glycero-beta-D-manno-heptose. ATP + D-glycero-beta-D-manno-Heptose 1-phosphate <=> Diphosphate + ADP-D-glycero-beta-D-manno-heptose (R05644, EC 2.7.7.70). Catalysed by D-beta-D-heptose 7-phosphate kinase / D-beta-D-heptose 1-phosphate adenosyltransferase: hldE.
D-Fructose 6-phosphate <=> D-Mannose 6-phosphate. D-Mannose 6-phosphate <=> D-Fructose 6-phosphate (R00772, EC 5.3.1.8). Catalysed by mannose-6-phosphate isomerase: manA (EFZ10_11255).
dTDP-4-oxo-6-deoxy-D-glucose => dTDP-4-amino-4,6-dideoxy-D-galactose. dTDP-4-amino-4,6-dideoxy-D-galactose + 2-Oxoglutarate <=> dTDP-4-oxo-6-deoxy-D-glucose + L-Glutamate (R04438, EC 2.6.1.59). Catalysed by dTDP-4-amino-4,6-dideoxygalactose transaminase: EFZ10_14705.
alpha-D-Galactose 1-phosphate => UDP-alpha-D-galactose. UDP-glucose + alpha-D-Galactose 1-phosphate <=> D-Glucose 1-phosphate + UDP-alpha-D-galactose (R00955, EC 2.7.7.12). Catalysed by UDPglucose--hexose-1-phosphate uridylyltransferase: galT (EFZ10_04715).
UDP-L-arabinose <=> UDP-L-arabinofuranose (R09009, EC 5.4.99.9). Catalysed by UDP-galactopyranose mutase: glf.

This pathway is Biosynthesis of nucleotide sugars - Tatumella sp. TA1.
KEGG pathway tatu01250
Class: Pathway map

Modules complete in this genome:
CMP-KDO biosynthesis, ribulose-5P => CMP-KDO (M00063)
ADP-LDmanHep biosynthesis, sedoheptulose-7P => ADP-LDmanHep (M00064)
UDP-Glc biosynthesis, Glc => UDP-Glc (M00549)
Und-P-alpha-L-Ara4N biosynthesis, UDP-Glc => UDP-L-Ara4FN => Und-P-alpha-L-Ara4N (M00761)
UDP-Gal biosynthesis, Gal => UDP-Gal (M00554)
dTDP-L-Rha biosynthesis, Glc-1P => dTDP-L-Rha (M00793)
UDP-GlcNAc biosynthesis, prokaryotes, Fru-6P => UDP-GlcNAc (M00909)
UDP-MurNAc biosynthesis, Fru-6P => UDP-MurNAc (M00995)
UDP-Galf biosynthesis, UDP-Glc => UDP-Galf (M01004)
dTDP-D-Fuc4NAc biosynthesis, Glc-1P => dTDP-D-Fuc4NAc (M01025)
